Lipopolysaccharide Biosynthesis / Recycling in an organism or community that the file does not name
Subsystem of 130 (SBRG/bigg_models), a genome-scale metabolic model of an organism or community that the file does not name. It holds 71 reactions and 56 genes.

reaction | equation | compartment | EC | gene rule | PMID
Enterobacterial common antigen transferase (flippase, cytoplasm to periplasm) | Undecaprenyl-diphospho N-acetylglucosamine-N-acetylmannosaminuronate-N-acetamido-4,6-dideoxy-D-galactose [cytosol] => Undecaprenyl-diphospho N-acetylglucosamine-N-acetylmannosaminuronate-N-acetamido-4,6-dideoxy-D-galactose [periplasm] | several | - | ECDH1ME8569_3674 | -
Enterobacterial common antigen polymerase (periplasm) | 2 Undecaprenyl-diphospho N-acetylglucosamine-N-acetylmannosaminuronate-N-acetamido-4,6-dideoxy-D-galactose => H+ + Undecaprenyl diphosphate + (enterobacterial common antigen)x2 undecaprenyl-diphosphate | periplasm | - | ECDH1ME8569_3676 and ECDH1ME8569_3667 | -
Enterobacterial common antigen polymerase (periplasm) | (enterobacterial common antigen)x2 undecaprenyl-diphosphate + Undecaprenyl-diphospho N-acetylglucosamine-N-acetylmannosaminuronate-N-acetamido-4,6-dideoxy-D-galactose => (enterobacterial common antigen)x3 undecaprenyl-diphosphate + Undecaprenyl diphosphate + H+ | periplasm | - | ECDH1ME8569_3676 and ECDH1ME8569_3667 | -
Enterobacterial common antigen polymerase (periplasm) | Undecaprenyl-diphospho N-acetylglucosamine-N-acetylmannosaminuronate-N-acetamido-4,6-dideoxy-D-galactose + (enterobacterial common antigen)x3 undecaprenyl-diphosphate => Undecaprenyl diphosphate + (enterobacterial common antigen)x4 undecaprenyl-diphosphate + H+ | periplasm | - | ECDH1ME8569_3676 and ECDH1ME8569_3667 | -
Enterobacterial common antigen (x4) O-antigen ligase (periplasm) | core oligosaccharide lipid A + (enterobacterial common antigen)x4 undecaprenyl-diphosphate => H+ + Undecaprenyl diphosphate + (enterobacterial common antigen)x4 core oligosaccharide lipid A | periplasm | - | ECDH1ME8569_3507 | -
Enterobacterial common antigen (x4) core oligosaccharide lipid A transport via ABC system (periplasm to extracellular) | H2O [cytosol] + (enterobacterial common antigen)x4 core oligosaccharide lipid A [periplasm] + ATP [cytosol] => (enterobacterial common antigen)x4 core oligosaccharide lipid A [extracellular] + ADP [cytosol] + H+ [cytosol] + Phosphate [cytosol] | several | - | ECDH1ME8569_3089 and ECDH1ME8569_3090 and ECDH1ME8569_3088 and ECDH1ME8569_4115 and ECDH1ME8569_4116 | -
Lipid A core kinase (periplasm) | Undecaprenyl diphosphate + core oligosaccharide lipid A => core oligosaccharide lipid A diphosphate + Undecaprenyl phosphate | periplasm | - | ECDH1ME8569_2111 | -
Core oligosaccharide lipid A diphosphate transport via ABC system (periplasm to extracellular) | core oligosaccharide lipid A diphosphate [periplasm] + ATP [cytosol] + H2O [cytosol] => core oligosaccharide lipid A diphosphate [extracellular] + ADP [cytosol] + H+ [cytosol] + Phosphate [cytosol] | several | - | ECDH1ME8569_3089 and ECDH1ME8569_3090 and ECDH1ME8569_3088 and ECDH1ME8569_4115 and ECDH1ME8569_4116 | -
Undecaprenyl phosphate transport (cytoplasm to periplasm) | Undecaprenyl phosphate [periplasm] => Undecaprenyl phosphate [cytosol] | several | - | - | -
Undecaprenyl phosphate-L-Ara4FN transferase | uridine 5''-diphospho-{beta}-4-deoxy-4-formamido-L-arabinose + Undecaprenyl phosphate => undecaprenyl phosphate-4-amino-4-formyl-L-arabinose + UDP | cytosol | - | ECDH1ME8569_2190 | -
Undecaprenyl phosphate-L-Ara4FN formylase | H2O + undecaprenyl phosphate-4-amino-4-formyl-L-arabinose => Formate + undecaprenyl phosphate-4-amino-4-deoxy-L-arabinose | cytosol | - | ECDH1ME8569_2192 | -
Transport (cytoplasm to periplasm) | undecaprenyl phosphate-4-amino-4-deoxy-L-arabinose [cytosol] => undecaprenyl phosphate-4-amino-4-deoxy-L-arabinose [periplasm] | several | - | ECDH1ME8569_2194 and ECDH1ME8569_2195 | -
LA4NTpp | core oligosaccharide lipid A + undecaprenyl phosphate-4-amino-4-deoxy-L-arabinose => Undecaprenyl phosphate + 4-Amino-4-deoxy-L-arabinose modified core oligosaccharide lipid A | periplasm | - | ECDH1ME8569_2193 | -
Arabinose modified core oligosaccharide lipid A transport via ABC system (periplasm to extracellular) | H2O [cytosol] + ATP [cytosol] + 4-Amino-4-deoxy-L-arabinose modified core oligosaccharide lipid A [periplasm] => ADP [cytosol] + Phosphate [cytosol] + 4-Amino-4-deoxy-L-arabinose modified core oligosaccharide lipid A [extracellular] + H+ [cytosol] | several | - | ECDH1ME8569_3089 and ECDH1ME8569_3090 and ECDH1ME8569_3088 and ECDH1ME8569_4115 and ECDH1ME8569_4116 | -
KDO(2)-lipid IV A transport via ABC system (periplasm to extracellular) | KDO(2)-lipid IV(A) [periplasm] + H2O [cytosol] + ATP [cytosol] => KDO(2)-lipid IV(A) [extracellular] + H+ [cytosol] + Phosphate [cytosol] + ADP [cytosol] | several | - | ECDH1ME8569_3089 and ECDH1ME8569_3090 and ECDH1ME8569_3088 and ECDH1ME8569_4115 and ECDH1ME8569_4116 | -
3-deoxy -D-manno-octulosonic -acid 8-phosphate synthase | H2O + D-Arabinose 5-phosphate + Phosphoenolpyruvate => 3-Deoxy-D-manno-octulosonate 8-phosphate + Phosphate | cytosol | 2.5.1.55 | ECDH1ME8569_1154 | -
3-deoxy-manno-octulosonate-8-phosphatase | H2O + 3-Deoxy-D-manno-octulosonate 8-phosphate => Phosphate + 3-Deoxy-D-manno-2-octulosonate | cytosol | 3.1.3.45 | ECDH1ME8569_3087 | -
3-deoxy-manno-octulosonate cytidylyltransferase | CTP + 3-Deoxy-D-manno-2-octulosonate => Diphosphate + CMP-3-deoxy-D-manno-octulosonate | cytosol | 2.7.7.38 | ECDH1ME8569_0869 | -
3-deoxy-D-manno-octulosonic acid transferase | 2,3,2'3'-Tetrakis(beta-hydroxymyristoyl)-D-glucosaminyl-1,6-beta-D-glucosamine 1,4'-bisphosphate + CMP-3-deoxy-D-manno-octulosonate => H+ + KDO-lipid IV(A) + CMP | cytosol | 2.4.99.12 | ECDH1ME8569_3518 | -
3-deoxy-D-manno-octulosonic acid transferase | KDO-lipid IV(A) + CMP-3-deoxy-D-manno-octulosonate => CMP + H+ + KDO(2)-lipid IV(A) | cytosol | 2.4.99.13 | ECDH1ME8569_3518 | -
Endotoxin Synthesis (lauroyl transferase) | Dodecanoyl-ACP (n-C12:0ACP) + KDO(2)-lipid IV(A) => KDO(2)-lipid IV(A) with laurate + acyl carrier protein | cytosol | 2.3.1.241 | ECDH1ME8569_0989 | -
UDP-N-acetylglucosamine acyltransferase | (R)-3-Hydroxytetradecanoyl-[acyl-carrier protein] + UDP-N-acetyl-D-glucosamine <=> acyl carrier protein + UDP-3-O-(3-hydroxytetradecanoyl)-N-acetylglucosamine | cytosol | 2.3.1.129 | ECDH1ME8569_1029 and ECDH1ME8569_0174 | -
UDP-3-O-acetylglucosamine deacetylase | H2O + UDP-3-O-(3-hydroxytetradecanoyl)-N-acetylglucosamine => Acetate + UDP-3-O-(3-hydroxytetradecanoyl)-D-glucosamine | cytosol | 3.5.1.108 | ECDH1ME8569_0093 | -
UDP-3-O-(3-hydroxymyristoyl)glucosamine acyltransferase | UDP-3-O-(3-hydroxytetradecanoyl)-D-glucosamine + (R)-3-Hydroxytetradecanoyl-[acyl-carrier protein] => H+ + acyl carrier protein + UDP-2,3-bis(3-hydroxytetradecanoyl)glucosamine | cytosol | 2.3.1.191 | ECDH1ME8569_0172 | -
Lipid A disaccaride synthase | UDP-2,3-bis(3-hydroxytetradecanoyl)glucosamine + 2,3-Bis(3-hydroxytetradecanoyl)-beta-D-glucosaminyl 1-phosphate => H+ + Lipid A Disaccharide + UDP | cytosol | 2.4.1.182 | ECDH1ME8569_0175 | -
Tetraacyldisaccharide 4'kinase | ATP + Lipid A Disaccharide => 2,3,2'3'-Tetrakis(beta-hydroxymyristoyl)-D-glucosaminyl-1,6-beta-D-glucosamine 1,4'-bisphosphate + H+ + ADP | cytosol | 2.7.1.130 | ECDH1ME8569_0866 | -
UDP-sugar hydrolase | H2O + UDP-2,3-bis(3-hydroxytetradecanoyl)glucosamine => UMP + 2 H+ + 2,3-Bis(3-hydroxytetradecanoyl)-beta-D-glucosaminyl 1-phosphate | cytosol | 3.6.1.54 | ECDH1ME8569_0509 | -
Endotoxin Synthesis (myristoyl transferase) | KDO(2)-lipid IV(A) with laurate + Myristoyl-ACP (n-C14:0ACP) => KDO(2)-lipid (A) + acyl carrier protein | cytosol | 2.3.1.243 | ECDH1ME8569_o0035 | -
Heptosyltransferase I (LPS core synthesis) | KDO(2)-lipid (A) + ADP-L-glycero-D-manno-heptose => heptosyl-kdo2-lipidA + H+ + ADP | cytosol | 2.4 | ECDH1ME8569_3506 | -
Heptosyltransferase II (LPS core synthesis) | heptosyl-kdo2-lipidA + ADP-L-glycero-D-manno-heptose => heptosyl-heptosyl-kdo2-lipidA + H+ + ADP | cytosol | 2 | ECDH1ME8569_3505 | -
LPS heptose kinase I (LPS core synthesis) | heptosyl-heptosyl-kdo2-lipidA + ATP => H+ + phospho-heptosyl-heptosyl-kdo2-lipidA + ADP | cytosol | - | ECDH1ME8569_3515 | -
Heptosyltransferase III (LPS core synthesis) | ADP-L-glycero-D-manno-heptose + phospho-heptosyl-heptosyl-kdo2-lipidA => H+ + heptosyl-phospho-heptosyl-heptosyl-kdo2-lipidA + ADP | cytosol | - | ECDH1ME8569_3517 | -
LPS heptose kinase II (LPS core synthesis) | heptosyl-phospho-heptosyl-heptosyl-kdo2-lipidA + ATP => phospho-heptosyl-phospho-heptosyl-heptosyl-kdo2-lipidA + H+ + ADP | cytosol | - | ECDH1ME8569_3510 | -
3-deoxy-D-manno-octulosonic acid transferase III (LPS core biosynthesis) | phospho-heptosyl-phospho-heptosyl-heptosyl-kdo2-lipidA + CMP-3-deoxy-D-manno-octulosonate => H+ + CMP + kdo-phospho-heptosyl-phospho-heptosyl-heptosyl-kdo2-lipidA | cytosol | - | ECDH1ME8569_3509 | -
Rhamnosyltransferase I (LPS core biosynthesis) | kdo-phospho-heptosyl-phospho-heptosyl-heptosyl-kdo2-lipidA + dTDP-L-rhamnose => H+ + inner core oligosaccharide lipid A (E coli) + dTDP | cytosol | - | ECDH1ME8569_3514 | -
Glucosyltransferase I (LPS core synthesis) | UDPglucose + inner core oligosaccharide lipid A (E coli) => glucosyl-inner core oligosaccharide lipid A + H+ + UDP | cytosol | - | ECDH1ME8569_3516 | -
Galactosyltransferase I (LPS core synthesis) | UDPglucose + glucosyl-inner core oligosaccharide lipid A => galactosyl-glucosyl-inner core oligosaccharide lipid A + H+ + UDP | cytosol | - | ECDH1ME8569_3513 | -
Glucosyltransferase II (LPS core synthesis) | galactosyl-glucosyl-inner core oligosaccharide lipid A + UDPglucose => glucosyl-galactosyl-glucosyl-inner core oligosaccharide lipid A + H+ + UDP | cytosol | - | ECDH1ME8569_3512 | -
Glucosyltransferase III (LPS core synthesis) | glucosyl-galactosyl-glucosyl-inner core oligosaccharide lipid A + UDPglucose => H+ + glucosyl-glucosyl-galactosyl-glucosyl-inner core oligosaccharide lipid A + UDP | cytosol | - | ECDH1ME8569_3511 | -
Heptosyltransferase IV (LPS core synthesis) | glucosyl-glucosyl-galactosyl-glucosyl-inner core oligosaccharide lipid A + ADP-L-glycero-D-manno-heptose => H+ + core oligosaccharide lipid A + ADP | cytosol | 2.4.1.56 | ECDH1ME8569_3508 | -
Core oligosaccharide lipid A transport via ABC system (periplasm) | H2O [cytosol] + ATP [cytosol] + core oligosaccharide lipid A [cytosol] => ADP [cytosol] + H+ [cytosol] + core oligosaccharide lipid A [periplasm] + Phosphate [cytosol] | several | - | ECDH1ME8569_0865 | -
Core oligosaccharide lipid A transport via ABC system (periplasm to extracellular) | H2O [cytosol] + core oligosaccharide lipid A [periplasm] + ATP [cytosol] => H+ [cytosol] + ADP [cytosol] + Phosphate [cytosol] + core oligosaccharide lipid A [extracellular] | several | - | ECDH1ME8569_3089 and ECDH1ME8569_3090 and ECDH1ME8569_3088 and ECDH1ME8569_4115 and ECDH1ME8569_4116 | -
Core oligosaccharide lipid A:hexadecanoate transferase (n-C16:0) (extracellular membrane) | Hexadecanoate (n-C16:0) + core oligosaccharide lipid A + H+ => H2O + hepta-acylated core oligosaccharide lipid A (E. coli) | extracellular | - | ECDH1ME8569_0591 | -
O16 anitgen (x4) ligase (periplasm) | (O16 antigen)x4 undecaprenyl diphosphate + core oligosaccharide lipid A => (O16 antigen)x4 core oligosaccharide lipid A + Undecaprenyl diphosphate + H+ | periplasm | - | ECDH1ME8569_3507 | -
O16 antigen (x4) core oligosaccharide lipid A transport via ABC system (periplasm to extracellular) | (O16 antigen)x4 core oligosaccharide lipid A [periplasm] + H2O [cytosol] + ATP [cytosol] => H+ [cytosol] + (O16 antigen)x4 core oligosaccharide lipid A [extracellular] + Phosphate [cytosol] + ADP [cytosol] | several | - | ECDH1ME8569_3089 and ECDH1ME8569_3090 and ECDH1ME8569_3088 and ECDH1ME8569_4115 and ECDH1ME8569_4116 | -
Lipid A transport via ABC system (periplasm) | H2O [cytosol] + KDO(2)-lipid (A) [cytosol] + ATP [cytosol] => Phosphate [cytosol] + ADP [cytosol] + H+ [cytosol] + KDO(2)-lipid (A) [periplasm] | several | - | ECDH1ME8569_0865 | -
Lipid A transport via ABC system (periplasm to extracellular) | H2O [cytosol] + ATP [cytosol] + KDO(2)-lipid (A) [periplasm] => KDO(2)-lipid (A) [extracellular] + Phosphate [cytosol] + ADP [cytosol] + H+ [cytosol] | several | - | ECDH1ME8569_3089 and ECDH1ME8569_3090 and ECDH1ME8569_3088 and ECDH1ME8569_4115 and ECDH1ME8569_4116 | -
Lipid A:hexadecanoate transferase (n-C16:0) (extracellular membrane) | KDO(2)-lipid (A) + Hexadecanoate (n-C16:0) + H+ => H2O + hepta-acylated KDO(2)-lipid (A) | extracellular | - | ECDH1ME8569_0591 | -
Phosphoethanolamine transferase (c-C16:1) | phosphatidylethanolamine (dihexadec-9enoyl, n-C16:1) + KDO(2)-lipid (A) => 1,2-Diacyl-sn-glycerol (dihexadec-9-enoyl, n-C16:1) + phosphoethanolamine KDO(2)-lipid (A) | periplasm | - | ECDH1ME8569_3425 | -
Phosphoethanolamine lipid A transport via ABC system (periplasm to extracellular) | H2O [cytosol] + phosphoethanolamine KDO(2)-lipid (A) [periplasm] + ATP [cytosol] => phosphoethanolamine KDO(2)-lipid (A) [extracellular] + Phosphate [cytosol] + H+ [cytosol] + ADP [cytosol] | several | - | ECDH1ME8569_3089 and ECDH1ME8569_3090 and ECDH1ME8569_3088 and ECDH1ME8569_4115 and ECDH1ME8569_4116 | -
Phosphoethanolamine transferase (c-C16:1) | phosphatidylethanolamine (dioctadec-11-enoyl, n-C18:1) + KDO(2)-lipid (A) => 1,2-Diacyl-sn-glycerol (dioctadec-11-enoyl, n-C18:1) + phosphoethanolamine KDO(2)-lipid (A) | periplasm | - | ECDH1ME8569_3425 | -
Endotoxin Synthesis (palmitoleoyl ACP) | cis-hexadec-9-enoyl-[acyl-carrier protein] (n-C16:1) + KDO(2)-lipid IV(A) => acyl carrier protein + KDO(2)-lipid IV(A) with palmitoleoyl | cytosol | - | ECDH1ME8569_2317 | -
Endotoxin Synthesis (myristoyl transferase) | Myristoyl-ACP (n-C14:0ACP) + KDO(2)-lipid IV(A) with palmitoleoyl => cold adapted KDO(2)-lipid (A) + acyl carrier protein | cytosol | - | ECDH1ME8569_o0035 | -
Lipid (cold) A transport via ABC system (periplasm) | H2O [cytosol] + ATP [cytosol] + cold adapted KDO(2)-lipid (A) [cytosol] => Phosphate [cytosol] + cold adapted KDO(2)-lipid (A) [periplasm] + ADP [cytosol] + H+ [cytosol] | several | - | ECDH1ME8569_0865 | -
Cold lipid A transport via ABC system (periplasm to extracellular) | H2O [cytosol] + ATP [cytosol] + cold adapted KDO(2)-lipid (A) [periplasm] => H+ [cytosol] + cold adapted KDO(2)-lipid (A) [extracellular] + Phosphate [cytosol] + ADP [cytosol] | several | - | ECDH1ME8569_3089 and ECDH1ME8569_3090 and ECDH1ME8569_3088 and ECDH1ME8569_4115 and ECDH1ME8569_4116 | -
Rhamanosyl-N-acetylglucosamyl-undecaprenyl diphosphate O-acetyltransferase (LPS O16 antigen biosynthesis) | Acetyl-CoA + rhamanosyl-N-acetylglucosamyl-undecaprenyl diphosphate => CoA + O-acetyl-rhamanosyl-N-acetylglucosamyl-undecaprenyl diphosphate | cytosol | - | wbbJ | -
Glucosyltransferase I (LPS O16 antigen biosynthesis) | UDPglucose + O-acetyl-rhamanosyl-N-acetylglucosamyl-undecaprenyl diphosphate => H+ + glucosyl-O-acetyl-rhamanosyl-N-acetylglucosamyl-undecaprenyl diphosphate + UDP | cytosol | - | ECDH1ME8569_1969 | -
Galactofuranosyltransferase (LPS O16 antigen biosynthesis) | UDP-D-galacto-1,4-furanose + glucosyl-O-acetyl-rhamanosyl-N-acetylglucosamyl-undecaprenyl diphosphate => H+ + UDP + galactofuranosyl-glucosyl-O-acetyl-rhamanosyl-N-acetylglucosamyl-undecaprenyl diphosphate | cytosol | - | ECDH1ME8569_1971 | -
Glucosyltransferase II (LPS O16 antigen biosynthesis) | galactofuranosyl-glucosyl-O-acetyl-rhamanosyl-N-acetylglucosamyl-undecaprenyl diphosphate + UDPglucose => H+ + UDP + O16 antigen undecaprenyl diphosphate | cytosol | - | - | -
O16 antigen (flippase, cytoplasm to periplasm) | O16 antigen undecaprenyl diphosphate [cytosol] => O16 antigen undecaprenyl diphosphate [periplasm] | several | - | ECDH1ME8569_1974 | -
O16 antigen polymerase (periplasm) | 2 O16 antigen undecaprenyl diphosphate => (O16 antigen)x2 undecaprenyl diphosphate + Undecaprenyl diphosphate + H+ | periplasm | - | ECDH1ME8569_1972 and ECDH1ME8569_1963 | -
O16 antigen polymerase (periplasm) | (O16 antigen)x2 undecaprenyl diphosphate + O16 antigen undecaprenyl diphosphate => (O16 antigen)x3 undecaprenyl diphosphate + H+ + Undecaprenyl diphosphate | periplasm | - | ECDH1ME8569_1972 and ECDH1ME8569_1963 | -
O16 antigen polymerase (periplasm) | O16 antigen undecaprenyl diphosphate + (O16 antigen)x3 undecaprenyl diphosphate => (O16 antigen)x4 undecaprenyl diphosphate + Undecaprenyl diphosphate + H+ | periplasm | - | ECDH1ME8569_1972 and ECDH1ME8569_1963 | -
Sedoheptulose 7-phosphate isomerase | Sedoheptulose 7-phosphate => D-Glycero-D-manno-heptose 7-phosphate | cytosol | 5.3.1.28 | ECDH1ME8569_0210 | -
D-glycero-D-manno-heptose 7-phosphate kinase | ATP + D-Glycero-D-manno-heptose 7-phosphate => D-Glycero-D-manno-heptose 1,7-bisphosphate + H+ + ADP | cytosol | - | ECDH1ME8569_2949 | -
D-glycero-D-manno-heptose 1,7-bisphosphate phosphatase | D-Glycero-D-manno-heptose 1,7-bisphosphate + H2O => Phosphate + D-Glycero-D-manno-heptose 1-phosphate | cytosol | - | ECDH1ME8569_0194 | -
D-glycero-D-manno-hepose 1-phosphate adenyltransferase | H+ + D-Glycero-D-manno-heptose 1-phosphate + ATP => Diphosphate + ADP-D-glycero-D-manno-heptose | cytosol | 2.7.7.70 | ECDH1ME8569_2949 | -
ADP-D-glycero-D-manno-heptose epimerase | ADP-D-glycero-D-manno-heptose => ADP-L-glycero-D-manno-heptose | cytosol | 5.1.3.20 | ECDH1ME8569_3504 | -
UDP-glucuronate C-4'' decarboxylase | UDP-D-glucuronate + NAD+ => CO2 + NADH + UDP-4-keto-pyranose | cytosol | 1.1.1.305 | ECDH1ME8569_2191 | -
UDP-4''-ketopentose:UDP-4-amino-4-deoxy-L-arabinose aminotransferase | L-Glutamate + UDP-4-keto-pyranose <=> uridine 5''-diphospho-{beta}-4-deoxy-4-amino-L-arabinose + 2-Oxoglutarate | cytosol | 2.6.1.87 | ECDH1ME8569_2189 | -
UDP-L-Ara4N formyltransferase | uridine 5''-diphospho-{beta}-4-deoxy-4-amino-L-arabinose + 10-Formyltetrahydrofolate => uridine 5''-diphospho-{beta}-4-deoxy-4-formamido-L-arabinose + H+ + 5,6,7,8-Tetrahydrofolate | cytosol | 2.1.2.13 | ECDH1ME8569_2191 | -

Genes: ECDH1ME8569_3089, ECDH1ME8569_3090, ECDH1ME8569_3088, ECDH1ME8569_4115, ECDH1ME8569_4116, ECDH1ME8569_3504, ECDH1ME8569_2111, ECDH1ME8569_0865, ECDH1ME8569_3507, ECDH1ME8569_3676, ECDH1ME8569_3667, ECDH1ME8569_3674, ECDH1ME8569_0989, ECDH1ME8569_o0035, ECDH1ME8569_2317, ECDH1ME8569_3513, ECDH1ME8569_3516, ECDH1ME8569_3512, ECDH1ME8569_3511, ECDH1ME8569_2949, ECDH1ME8569_0194, ECDH1ME8569_3515, ECDH1ME8569_3510, ECDH1ME8569_3506, ECDH1ME8569_3505, ECDH1ME8569_3517, ECDH1ME8569_3508, ECDH1ME8569_0869, ECDH1ME8569_3087, ECDH1ME8569_1154, ECDH1ME8569_2193, ECDH1ME8569_0591, ECDH1ME8569_0175, ECDH1ME8569_3518, ECDH1ME8569_3509, ECDH1ME8569_1972, ECDH1ME8569_1963, wbbJ, ECDH1ME8569_1974, ECDH1ME8569_1971, ECDH1ME8569_1969, ECDH1ME8569_3425, ECDH1ME8569_3514, ECDH1ME8569_0210, ECDH1ME8569_0866, ECDH1ME8569_0172, ECDH1ME8569_1029, ECDH1ME8569_0174, ECDH1ME8569_2191, ECDH1ME8569_2189, ECDH1ME8569_0093, ECDH1ME8569_2194, ECDH1ME8569_2195, ECDH1ME8569_2192, ECDH1ME8569_2190, ECDH1ME8569_0509